Lactobacillus farciminis strain CNCM-I-3699-S (Tjmoutinho/Lactobacillus): genome-scale metabolic model of Companilactobacillus farciminis
File 1612.27.xml in the GitHub repository Tjmoutinho/Lactobacillus.

The model has 979 reactions, 1054 metabolites and 537 genes. Metabolites by compartment: cytosol 963, extracellular 91.
The model file names no subsystems; reactions are grouped by the subsystem or pathway that their identifiers have in BiGG, VMH, KEGG or MetaCyc, so a group may be only a fragment of its pathway.

Subsystems (reactions, genes):
- Reactions with no subsystem: 267, 204
- Transport: 96, 96
- Exchange and demand reactions: 92, 0
- Purine metabolism: 38, 33
- Pyrimidine metabolism: 28, 32
- Glycolysis / Gluconeogenesis: 20, 31
- Arginine and proline metabolism: 20, 15
- Glycine, serine and threonine metabolism: 20, 23
- Porphyrin and chlorophyll metabolism: 16, 3
- Galactose metabolism: 15, 21
- Pentose phosphate pathway: 15, 14
- Histidine metabolism: 14, 14
- Cysteine and methionine metabolism: 13, 13
- Pantothenate and CoA biosynthesis: 11, 6
- Alanine, aspartate and glutamate metabolism: 11, 16
- One carbon pool by folate: 11, 8
- Amino sugar and nucleotide sugar metabolism: 11, 10
- Starch and sucrose metabolism: 9, 12
- Pyruvate metabolism: 9, 12
- Terpenoid backbone biosynthesis: 9, 8
- Folate biosynthesis: 8, 4
- Riboflavin metabolism: 8, 6
- Glycerophospholipid metabolism: 8, 9
- Nicotinate and nicotinamide metabolism: 8, 8
- Peptidoglycan biosynthesis: 7, 5
- Propanoate metabolism: 7, 10
- Pentose and glucuronate interconversions: 7, 10
- Lysine biosynthesis: 7, 4
- Vitamin B6 metabolism: 7, 4
- Fructose and mannose metabolism: 7, 9
- Glyoxylate and dicarboxylate metabolism: 7, 5
- Naphthalene degradation: 7, 4
- Ubiquinone and other terpenoid-quinone biosynthesis: 7, 7
- Primary bile acid biosynthesis: 6, 3
- Fatty acid elongation: 6, 1
- Anthocyanin biosynthesis: 6, 1
- Thiamine metabolism: 6, 5
- Inositol phosphate metabolism: 4, 4
- Retinol metabolism: 4, 4
- Valine, leucine and isoleucine degradation: 4, 2
- Glutathione metabolism: 4, 4
- Methane metabolism: 3, 6
- Citrate cycle (TCA cycle): 3, 2
- Phosphonate and phosphinate metabolism: 3, 4
- Geraniol degradation: 3, 1
- Fatty acid biosynthesis: 3, 4
- Carbon fixation in photosynthetic organisms: 3, 3
- Isoquinoline alkaloid biosynthesis: 3, 1
- superpathway of chorismate metabolism: 3, 1
- Streptomycin biosynthesis: 3, 3
- Drug metabolism - cytochrome P450: 3, 3
- Tryptophan metabolism: 3, 2
- D-Glutamine and D-glutamate metabolism: 3, 3
- Limonene and pinene degradation: 2, 1
- glycerol-3-phosphate to cytochrome bo oxidase electron transfer: 2, 1
- Taurine and hypotaurine metabolism: 2, 4
- Phenylalanine metabolism: 2, 2
- Fatty Acid Degradation: 2, 4
- Steroid biosynthesis: 2, 1
- Arachidonic acid metabolism: 2, 1
- Ether lipid metabolism: 2, 1
- Polycyclic aromatic hydrocarbon degradation: 2, 1
- Lysine degradation: 2, 1
- Chloroalkane and chloroalkene degradation: 2, 3
- Aminobenzoate degradation: 2, 1
- Butanoate metabolism: 2, 4
- D-Alanine metabolism: 2, 2
- Carotenoid biosynthesis: 2, 2
- Glycerolipid metabolism: 2, 5
- Benzoate degradation: 2, 1
- long-chain fatty acid activation: 2, 3
- Drug metabolism - other enzymes: 2, 2
- Tyrosine metabolism: 2, 4
- Biosynthesis of siderophore group nonribosomal peptides: 1, 1
- S-adenosyl-L-methionine cycle I: 1, 1
- superpathway of purines degradation in plants: 1, 1
- (aminomethyl)phosphonate degradation: 1, 1
- 2-deoxy-D-glucose 6-phosphate degradation: 1, 1
- pyruvate fermentation to opines: 1, 2
- poly(ribitol phosphate) wall teichoic acid biosynthesis I (B. subtilis): 1, 1
- fructan biosynthesis: 1, 1
- glycerol degradation I: 1, 2
- citrate lyase activation: 1, 1
- Sphingolipid metabolism: 1, 1
- Clavulanic acid biosynthesis: 1, 2
- Synthesis and degradation of ketone bodies: 1, 1
- Phenylalanine, tyrosine and tryptophan biosynthesis: 1, 1
- Lipoic acid metabolism: 1, 2
- succinoglycan biosynthesis: 1, 2
- Flavone and flavonol biosynthesis: 1, 1
- rubber biosynthesis: 1, 1
- beta-Alanine metabolism: 1, 1
- Nitrogen metabolism: 1, 1
- sophoraflavanone G biosynthesis: 1, 1
- glycerol degradation V: 1, 3
- heterolactic fermentation: 1, 2
- ATP biosynthesis: 1, 4
- Lipopolysaccharide biosynthesis: 1, 1
- superpathway of methylglyoxal degradation: 1, 3
- dibenzothiophene desulfurization: 1, 2
- Cyanoamino acid metabolism: 1, 1
- Metabolism of xenobiotics by cytochrome P450: 1, 3
- Ascorbate and aldarate metabolism: 1, 1
- Glycosphingolipid biosynthesis - ganglio series: 1, 1
- L-methionine salvage from L-homocysteine: 1, 1
- L-lysine biosynthesis V: 1, 1
- Atrazine degradation: 1, 2
- superpathway of cytosolic glycolysis (plants), pyruvate dehydrogenase and TCA cycle: 1, 1
- C5-Branched dibasic acid metabolism: 1, 1
- sedoheptulose bisphosphate bypass: 1, 2
- pentose phosphate pathway (oxidative branch) I: 1, 1
- 2'-deoxymugineic acid phytosiderophore biosynthesis: 1, 1
- superpathway of pentose and pentitol degradation: 1, 2
- enterobacterial common antigen biosynthesis: 1, 0
- L-isoleucine degradation I: 1, 0
- L-leucine degradation I: 1, 0

Biomass reaction GramPositiveBiomass auto biomass: 41.2914 ATP + 0.00793966 NAD + 0.00793966 NADP + 0.00793966 CoA + 0.00793966 FAD + 0.00793966 Pyridoxal phosphate + 0.00793966 S-Adenosyl-L-methionine + 0.261005 L-Glutamate + 0.00793966 Heme + 0.00793966 Mn2+ + 0.409331 Glycine + 0.00793966 Zn2+ + 0.267561 L-Alanine + 0.0424026 GTP + 0.323695 L-Lysine + 0.148326 L-Aspartate + 0.00793966 GSH + 0.00793966 Sulfate + 0.193398 L-Arginine + 0.0261242 CTP + 0.261005 L-Glutamine + 0.216753 L-Serine + 0.00793966 TPP + 0.00793966 Cu2+ + 0.113498 L-Methionine + 0.0282247 UTP + 0.00793966 Ca2+ + 0.0544956 L-Tryptophan + 0.176189 L-Phenylalanine + 41.257 H+ + 0.11104 L-Tyrosine + 0.056954 L-Cysteine + 0.00793966 Tetrahydrofolate + 0.00793966 Cl- + 0.34746 L-Leucine + 0.0173843 dATP + 0.00793966 Putrescine + 0.0819482 L-Histidine + 0.161028 L-Proline + 0.148326 L-Asparagine + 0.00793966 Co2+ + 0.307716 L-Valine + 0.186842 L-Threonine + 0.00793966 Calomide + 0.00793966 10-Formyltetrahydrofolate + 0.00793966 K+ + 0.00793966 Riboflavin + 0.00949312 dGTP + 0.00793966 Mg + 0.00793966 Spermidine + 0.270429 L-Isoleucine + 0.00793966 5-Methyltetrahydrofolate + 0.00949312 dCTP + 0.0173843 TTP + 0.00793966 Siroheme + 0.00180606 Bactoprenyl diphosphate + 0.00793966 Fe2+ + 0.00793966 fe3 + 0.00180606 tcam + 0.00793966 ACP + 0.00793966 2-Demethylmenaquinone 8 + 0.00793966 Menaquinone 8 + 0.00858713 phosphatidylethanolamine dioctadecanoyl + 0.00858713 Phosphatidylglycerol dioctadecanoyl + 0.00793966 Ubiquinone-8 + 0.00180606 Peptidoglycan polymer (n subunits) + 0.00180606 glycerol teichoic acid (n=45), linked, unsubstituted + 0.00180606 glycerol teichoic acid (n=45), linked, D-ala substituted + 0.00180606 glycerol teichoic acid (n=45), linked, glucose substituted + 0.00858713 Diisoheptadecanoylphosphatidylethanolamine + 0.00858713 Dianteisoheptadecanoylphosphatidylethanolamine + 0.00858713 Diisoheptadecanoylphosphatidylglycerol + 0.00858713 Dianteisoheptadecanoylphosphatidylglycerol + 0.00180606 Stearoyllipoteichoic acid (n=24), linked, unsubstituted + 0.00180606 Isoheptadecanoyllipoteichoic acid (n=24), linked, unsubstituted + 0.00180606 Anteisoheptadecanoyllipoteichoic acid (n=24), linked, unsubstituted + 0.00180606 Stearoyllipoteichoic acid (n=24), linked, glucose substituted + 0.00180606 Isoheptadecanoyllipoteichoic acid (n=24), linked, glucose substituted + 0.00180606 Anteisoheptadecanoyllipoteichoic acid (n=24), linked, glucose substituted + 0.00180606 Stearoyllipoteichoic acid (n=24), linked, N-acetyl-D-glucosamine + 0.00180606 Isoheptadecanoyllipoteichoic acid (n=24), linked, N-acetyl-D-glucosamine + 0.00180606 Anteisoheptadecanoyllipoteichoic acid (n=24), linked, N-acetyl-D-glucosamine + 0.00180606 Stearoyllipoteichoic acid (n=24), linked, D-alanine substituted + 0.00180606 Isoheptadecanoyllipoteichoic acid (n=24), linked, D-alanine substituted + 0.00180606 Anteisoheptadecanoyllipoteichoic acid (n=24), linked, D-alanine substituted + 0.00858713 Stearoylcardiolipin (B. subtilis) + 0.00858713 Isoheptadecanoylcardiolipin (B. subtilis) + 0.00858713 Anteisoheptadecanoylcardiolipin (B. subtilis) + Protein biosynthesis + DNA replication + RNA transcription => 45.354 H2O + 41.257 ADP + 41.2491 Phosphate + 0.184901 PPi + 0.00793966 Dimethylbenzimidazole + 0.00793966 Cobinamide + Biomass + 0.00793966 apo-ACP + 0.00722423 Peptidoglycan polymer (n-1 subunits)